One subsystem of AGORA2 Lactobacillus johnsonii pf01, a genome-scale metabolic model of Lactobacillus johnsonii pf01, version 2.01: 3 reactions and 5 genes.
Reactions are grouped by the subsystem they have in other AGORA2 strains.

reaction | equation | compartment | EC | gene rule | PMID
Glucosyltransferase IV, reversible | phosphate + Sucrose ⇌ D-Fructose + D-Glucose 1-phosphate | cytoplasm | 2.4.1.- | PF01_RS08775 or WP_004898864.1 | -
3-deoxy-manno-octulosonate cytidylyltransferase | CTP + 3-Deoxy-D-manno-2-octulosonate → CMP-3-deoxy-D-manno-octulosonate + Diphosphate | cytoplasm | 2.7.7.38 | H0I41_RS03730 [WP_004897124.1] or PF01_RS02305 | -
dTDP-4-dehydrorhamnose reductase, reversible | dTDP-4-dehydro-6-deoxy-L-mannose(2-) + H+ + NADPH ⇌ dTDP-L-rhamnose + NADP+ | cytoplasm | 1.1.1.133 | PF01_RS03910 or PF01_RS03910 | -

Genes: PF01_RS08775, WP_004898864.1, H0I41_RS03730, PF01_RS02305, PF01_RS03910

Subsystem: Lipopolysaccharide biosynthesis